Nitrogen metabolism in Salmonella enterica subsp. enterica serovar Typhimurium str. LT2
Subsystem of iRR1083 (areias03/tmCOM), a genome-scale metabolic model of Salmonella enterica subsp. enterica serovar Typhimurium str. LT2. It holds 3 reactions and 3 genes.
The model file names no subsystems; reactions are grouped by the subsystem or pathway that their identifiers have in BiGG, VMH, KEGG or MetaCyc, so a group may be only a fragment of its pathway.

1. Nitric oxide dioxygenase (NODOx), EC 1.14.12.17
   2 Nitric oxide + Nicotinamide adenine dinucleotide reduced + 2 O2 -> H + Nicotinamide adenine dinucleotide + 2 Nitrate  (cytosol)
   Genes: hmpA

2. Ureidoglycolate hydrolase (UGLYCH), EC 3.5.1.116, 3.5.3.19
   2 H + H2O + Ureidoglycolate -> 2 Ammonium + CO2 + Glyoxylate  (cytosol)
   Genes: allA

3. Allantoinase (ALLTN), EC 3.5.2.5
   Allantoin + H2O -> H + Allantoate  (cytosol)
   Genes: allB